One subsystem of Lactobacillus reuteri strain 103p (Tjmoutinho/Lactobacillus), a genome-scale metabolic model of Limosilactobacillus reuteri: 15 reactions and 18 genes.
The model file names no subsystems; reactions are grouped by the subsystem or pathway that their identifiers have in BiGG, VMH, KEGG or MetaCyc, so a group may be only a fragment of its pathway.

- ATP + D-Ribose <=> ADP + H+ + ribose-5-phosphate in the cytosol. ATP:D-ribose 5-phosphotransferase (EC 2.7.1.15), encoded by 1598_._345_._peg_._1904 or 1598_._345_._peg_._575.
- ATP + ribose-5-phosphate <=> AMP + H+ + PRPP in the cytosol. ATP:D-ribose-5-phosphate diphosphotransferase (EC 2.7.6.1), encoded by 1598_._345_._peg_._1262 or 1598_._345_._peg_._72.
- Ribose 1-phosphate <=> ribose-5-phosphate in the cytosol. D-Ribose 1,5-phosphomutase (EC 5.4.2.2, 5.4.2.7), encoded by (1598_._345_._peg_._1073 or 1598_._345_._peg_._1403 or 1598_._345_._peg_._202) or 1598_._345_._peg_._969.
- ATP + 2-keto-3-deoxygluconate <=> ADP + H+ + 2-Keto-3-deoxy-6-phosphogluconate in the cytosol. ATP:2-dehydro-3-deoxy-D-gluconate 6-phosphotransferase (EC 2.7.1.178, 2.7.1.45), encoded by 1598_._345_._peg_._333 or 1598_._345_._peg_._803.
- deoxyribose-1-phosphate <=> deoxyribose-5-phosphate in the cytosol. 2-Deoxy-D-ribose 1-phosphate 1,5-phosphomutase (EC 5.4.2.7), encoded by 1598_._345_._peg_._1073 or 1598_._345_._peg_._1403 or 1598_._345_._peg_._202.
- deoxyribose-5-phosphate <=> Acetaldehyde + Glyceraldehyde3-phosphate in the cytosol. 2-deoxy-D-ribose-5-phosphate acetaldehyde-lyase (D-glyceraldehyde-3-phosphate-forming) (EC 4.1.2.4), encoded by 1598_._345_._peg_._1074.
- Glyceraldehyde3-phosphate + Sedoheptulose7-phosphate => ribose-5-phosphate + D-Xylulose5-phosphate in the cytosol. Sedoheptulose-7-phosphate:D-glyceraldehyde-3-phosphate glycolaldehyde transferase (EC 2.2.1.1), no gene assigned.
- D-Ribulose5-phosphate <=> D-Xylulose5-phosphate in the cytosol. D-Ribulose-5-phosphate 3-epimerase (EC 5.1.3.1), encoded by 1598_._345_._peg_._736.
- Phosphate + D-Xylulose5-phosphate => H2O + Glyceraldehyde3-phosphate + Acetylphosphate in the cytosol. D-Xylulose 5-phosphate D-glyceraldehyde-3-phosphate-lyase (adding phosphate; acetyl-phosphate-forming) (EC 4.1.2.22, 4.1.2.9), encoded by 1598_._345_._peg_._927.
- ADP + H+ + deoxyribose-5-phosphate <=> ATP + Thyminose in the cytosol. Deoxyribokinase (EC 2.7.1.15), encoded by 1598_._345_._peg_._1904 or 1598_._345_._peg_._575.
- ATP + GLCN <=> ADP + H+ + 6-Phospho-D-gluconate in the cytosol. ATP:D-Gluconate 6-phosphotransferase (EC 2.7.1.12), encoded by (1598_._345_._peg_._1523 or 1598_._345_._peg_._1526) or (1598_._345_._peg_._1523 or 1598_._345_._peg_._1526).
- NADP + 6-Phospho-D-gluconate => NADPH + CO2 + D-Ribulose5-phosphate in the cytosol. 6-Phospho-D-gluconate:NADP+ 2-oxidoreductase (decarboxylating) (EC 1.1.1.351, 1.1.1.44), encoded by 1598_._345_._peg_._1937.
- D-Ribulose5-phosphate => ribose-5-phosphate in the cytosol. D-ribose-5-phosphate aldose-ketose-isomerase (EC 5.3.1.6), no gene assigned.
- NADP + beta-D-Glucose 6-phosphate <=> NADPH + H+ + 6-phospho-D-glucono-1-5-lactone in the cytosol. beta-D-Glucose-6-phosphate:NADP+ 1-oxoreductase (EC 1.1.1.49), encoded by 1598_._345_._peg_._1936.
- H2O + 6-phospho-D-glucono-1-5-lactone => H+ + 6-Phospho-D-gluconate in the cytosol. 6-Phospho-D-glucono-1,5-lactone lactonohydrolase (EC 3.1.1.31), encoded by 1598_._345_._peg_._40.

Genes: 1598_._345_._peg_._1904, 1598_._345_._peg_._575, 1598_._345_._peg_._333, 1598_._345_._peg_._803, 1598_._345_._peg_._736, 1598_._345_._peg_._40, 1598_._345_._peg_._1073, 1598_._345_._peg_._1403, 1598_._345_._peg_._202, 1598_._345_._peg_._1074, 1598_._345_._peg_._1262, 1598_._345_._peg_._72, 1598_._345_._peg_._1937, 1598_._345_._peg_._927, 1598_._345_._peg_._1523, 1598_._345_._peg_._1526, 1598_._345_._peg_._1936, 1598_._345_._peg_._969

Subsystem: Pentose phosphate pathway